One subsystem of Path2Models BMID000000140769, a genome-scale metabolic model of Shigella flexneri 2a str. 2457T: 1 reaction and 1 gene.
The model assigns no subsystems; reactions are grouped by the KEGG pathway of their KEGG reaction, so a group may be only a fragment of its pathway. Arrows are two-way because the pipeline did not curate directions.

- H2O + penicillin <-> penicilloic acid in the intracellular. Penicillin hydrolase (EC 3.5.2.6), encoded by S4573.

Subsystem: Penicillin and cephalosporin biosynthesis